One subsystem of FNEB7-bin-3 (celawson87/reverseEcology), a genome-scale metabolic model of an organism or community that the file does not name: 8 reactions and 5 genes.
The model file names no subsystems; reactions are grouped by the subsystem or pathway that their identifiers have in BiGG, VMH, KEGG or MetaCyc, so a group may be only a fragment of its pathway.

1. (S)-2-Methyl-3-oxopropanoyl-CoA:pyruvate carboxyltransferase, EC 2.1.3.1
   Pyruvate + D-methylmalonyl-CoA <=> Oxaloacetate + Propionyl-CoA  (cytosol)
   Genes: FNEB7-bin-3_CDS_6904

2. Malonyl CoA pyruvate carboxytransferase, EC 2.1.3.1
   Pyruvate + Malonyl-CoA <=> Acetyl-CoA + Oxaloacetate  (cytosol)
   Genes: FNEB7-bin-3_CDS_6904

3. Propanoate:CoA ligase (ADP-forming), EC 6.2.1.13
   ATP + CoA + Propionate <=> ADP + Phosphate + Propionyl-CoA  (cytosol)
   Genes: FNEB7-bin-3_CDS_5223

4. 3 oxopropanoate NADP oxidoreductase CoA malonylating, EC 1.2.1.-, 1.2.1.18, 1.2.1.75
   NADP + CoA + 3-Oxopropanoate <=> NADPH + H+ + Malonyl-CoA  (cytosol)
   Genes: FNEB7-bin-3_CDS_6122

5. glycerone phosphate phosphate lyase methylglyoxal forming, EC 4.2.3.3
   Glycerone-phosphate => Phosphate + 2-Oxopropanal  (cytosol)
   Genes: FNEB7-bin-3_CDS_4095

6. ATP propanoate adenylyltransferase, EC 6.2.1.1, 6.2.1.17
   PPi + Propionyladenylate => ATP + Propionate  (cytosol)
   Genes: FNEB7-bin-3_CDS_5223

7. Propionyladenylate CoA propionyltransferase, EC 6.2.1.1, 6.2.1.17
   CoA + Propionyladenylate => AMP + H+ + Propionyl-CoA  (cytosol)
   Genes: FNEB7-bin-3_CDS_5223

8. 2-Hydroxybutyrate:NAD+ oxidoreductase, EC 1.1.1.27
   NAD + 2-Hydroxybutyrate <=> NADH + H+ + 2-Oxobutyrate  (cytosol)
   Genes: FNEB7-bin-3_CDS_7288

Genes: FNEB7-bin-3_CDS_6904, FNEB7-bin-3_CDS_6122, FNEB7-bin-3_CDS_4095, FNEB7-bin-3_CDS_5223, FNEB7-bin-3_CDS_7288

Subsystem: Propanoate metabolism